# Tyrosine metabolism - Corynebacterium diphtheriae HC01
KEGG pathway cdt00350
Organism: Corynebacterium diphtheriae HC01 (Prokaryotes > Bacteria > Actinomycetota > Corynebacterium)
The steps and any description are KEGG's general ones. This genome's genes are matched to them by orthology.
Class: Metabolism > Amino acid metabolism

[Reactions]
L-Tyrosine <=> 3-(4-Hydroxyphenyl)pyruvate. L-Tyrosine + 2-Oxoglutarate <=> 3-(4-Hydroxyphenyl)pyruvate + L-Glutamate (R00734, EC 2.6.1.1, 2.6.1.9). Catalysed by aspartate aminotransferase: CDHC01_0696; histidinol-phosphate aminotransferase: CDHC01_0178, hisC (CDHC01_1503), CDHC01_1617.
Succinate semialdehyde => Succinate. Succinate semialdehyde + NAD+ + H2O <=> Succinate + NADH + H+ (R00713, EC 1.2.1.16). Catalysed by succinate-semialdehyde dehydrogenase / glutarate-semialdehyde dehydrogenase: CDHC01_0746, CDHC01_2216.
Succinate semialdehyde => Succinate. Succinate semialdehyde + NADP+ + H2O <=> Succinate + NADPH + H+ (R00714, EC 1.2.1.16, 1.2.1.79). Catalysed by succinate-semialdehyde dehydrogenase / glutarate-semialdehyde dehydrogenase: CDHC01_0746, CDHC01_2216.
3,4-Dihydroxyphenylethyleneglycol <=> 3,4-Dihydroxymandelaldehyde. 3,4-Dihydroxyphenylethyleneglycol + NAD+ <=> 3,4-Dihydroxymandelaldehyde + NADH + H+ (R04880, EC 1.1.1.1). Catalysed by alcohol dehydrogenase, propanol-preferring: adhA (CDHC01_2008).
